AGORA2 Eubacterium rectale DSM 17629: Heme synthesis
Organism: Eubacterium rectale DSM 17629
7 reactions and 3 genes.

- Fe2+ + Protoporphyrin -> 2 H+ + Protoheme in the cytosol. Ferrochelatase, Cytosol, no gene assigned.
- L-Glutamate 1-semialdehyde <-> 5-Amino-4-oxopentanoate in the cytosol. glutamate-1-semialdehyde aminotransferase (EC 5.4.3.8), no gene assigned.
- 2 5-Amino-4-oxopentanoate -> 2 H2O + H+ + Porphobilinogen in the cytosol. Porphobilinogen Synthase (EC 4.2.1.24), no gene assigned.
- H2O + 4 Porphobilinogen -> Hydroxymethylbilane + 4 Ammonium in the cytosol. Hydroxymethylbilane Synthase (EC 2.5.1.61, 4.3.1.8), encoded by EUR_19600.
- Hydroxymethylbilane -> H2O + Uroporphyrinogen III in the cytosol. Uroporphyrinogen-Iii Synthase (EC 4.2.1.75), encoded by EUR_19610.
- 4 H+ + Uroporphyrinogen III -> 4 CO2 + Coproporphyrinogen III in the cytosol. Uroporphyrinogen Decarboxylase (Uroporphyrinogen Iii) (EC 4.1.1.37), no gene assigned.
- Coproporphyrinogen III + 2 H+ + O2 -> 2 CO2 + 2 H2O + Protoporphyrinogen IX in the cytosol. Coproporphyrinogen Oxidase (O2 Required) (EC 1.3.3.3), encoded by EUR_11980.